iCN718 strain model 470.3352: Nucleotide sugars metabolism
Organism: Acinetobacter baumannii strain 470.3352
5 reactions and 1 gene.

- DTTP C10H13N2O14P3 + D-Glucose 1-phosphate + H+ -> DTDPglucose + Diphosphate in the cytosol. Glucose-1-phosphate thymidylyltransferase (EC 2.7.7.24), no gene assigned.
- DTDPglucose -> DTDP-4-dehydro-6-deoxy-D-glucose + H2O in the cytosol. DTDPglucose 4,6-dehydratase (EC 4.2.1.46), no gene assigned.
- DTDP-4-dehydro-6-deoxy-D-glucose -> DTDP-4-dehydro-6-deoxy-L-mannose in the cytosol. DTDP-4-dehydrorhamnose 3,5-epimerase (EC 5.1.3.13), no gene assigned.
- DTDP-4-dehydro-6-deoxy-L-mannose + H+ + NADPH -> DTDP-L-rhamnose + NADP+ in the cytosol. DTDP-4-dehydrorhamnose reductase (EC 1.1.1.133), no gene assigned.
- DTDPglucose <-> Dtdp-galactose in the cytosol. UDPglucose 4-epimerase, encoded by ABAYE1562.